One subsystem of 698950.3 (emmamglass/bacterialvaginosis_interactions), a genome-scale metabolic model of Gardnerella vaginalis 284V: 9 reactions and 13 genes.
The model file names no subsystems; reactions are grouped by the subsystem or pathway that their identifiers have in BiGG, VMH, KEGG or MetaCyc, so a group may be only a fragment of its pathway.
Identifiers like gvg:HMPREF0421_20588 are KEGG genes, often of other species, which seem to stand in for this genome's matching genes.

- Citrulline + ATP + L-Aspartate → L-Argininosuccinate + PPi + AMP + 2 H+ in the cytosol. ARGSS (EC 6.3.4.5), encoded by gvg:HMPREF0421_20588.
- L-Argininosuccinate ⇌ L-Arginine + Fumarate in the cytosol. 2-(Nomega-L-arginino)succinate arginine-lyase (fumarate-forming) (EC 4.3.2.1), encoded by gvh:HMPREF9231_0962.
- NH3 + L-Glutamate + ATP → L-Glutamine + ADP + Phosphate + H+ in the cytosol. Glutamate-Ammonia Ligase (EC 6.3.1.2), encoded by gvg:HMPREF0421_20521 or gvg:HMPREF0421_20432.
- H2O + L-Glutamine → NH3 + L-Glutamate in the cytosol. GLUN (EC 3.5.1.2, 3.5.1.38, 6.3.5.4), encoded by gvg:HMPREF0421_20758 or gvg:HMPREF0421_20757 or haxi:HAALTHF_04080n.
- 2-Oxoglutarate + L-Aspartate ⇌ L-Glutamate + Oxaloacetate in the cytosol. 2-oxoglutarate-glutamate aminotransferase (EC 2.6.1.1), encoded by gvg:HMPREF0421_20325.
- 2-Oxoglutarate + L-Alanine ⇌ Pyruvate + L-Glutamate in the cytosol. ALT (EC 2.6.1.2), encoded by gvg:HMPREF0421_20798 or gvg:HMPREF0421_20226.
- L-Glutamine + D-fructose-6-phosphate ⇌ L-Glutamate + D-Glucosamine phosphate in the cytosol. Glucosamine--Fructose-6-Phosphate Aminotransferase (Isomerizing) (EC 2.6.1.16), encoded by gvh:HMPREF9231_0647.
- NADP + 2 L-Glutamate ⇌ NADPH + 2-Oxoglutarate + L-Glutamine + H+ in the cytosol. GOGAT (EC 1.4.1.13), encoded by dms:E8L03_11935 or pho:PH0876.
- H2O + NADP + L-Glutamate ⇌ NADPH + NH3 + 2-Oxoglutarate + H+ in the cytosol. Glutamate Dehydrogenase 2 (EC 1.4.1.3, 1.4.1.4), encoded by dms:E8L03_11935 or pho:PH0876.

Genes: gvg:HMPREF0421_20521, gvg:HMPREF0421_20432, gvg:HMPREF0421_20588, gvg:HMPREF0421_20325, gvg:HMPREF0421_20758, gvg:HMPREF0421_20757, haxi:HAALTHF_04080n, gvg:HMPREF0421_20798, gvg:HMPREF0421_20226, gvh:HMPREF9231_0647, dms:E8L03_11935, pho:PH0876, gvh:HMPREF9231_0962

Subsystem: Alanine, aspartate and glutamate metabolism